Peptide metabolism in Akkermansia muciniphila
Subsystem of Akkermansia muciniphila ATCC BAA-835 (cgj-tang/MAMBO_MCMC_run), a genome-scale metabolic model of Akkermansia muciniphila. It holds 15 reactions and 1 gene.
The model file names no subsystems; reactions are grouped by the subsystem or pathway that their identifiers have in BiGG, VMH, KEGG or MetaCyc, so a group may be only a fragment of its pathway.

- L-alanyl-L-aspartate + H2O ⇌ L-alanine + L-aspartate(1-) in the cytosol. Hydrolysis of L-alanyl-L-aspartate (EC 3.4.11.23), encoded by 349741.23.peg.1107 [g78].
- L-alanyl-L-glutamine + H2O ⇌ L-alanine + L-glutamine in the cytosol. Hydrolysis of L-alanyl-L-glutamine (EC 3.4.11.23), encoded by 349741.23.peg.1107 [g78].
- L-alanyl-L-glutamate + H2O ⇌ L-alanine + L-glutamate(1-) in the cytosol. Hydrolysis of L-alanyl-L-glutamate (EC 3.4.11.23), encoded by 349741.23.peg.1107 [g78].
- L-alanylglycine + H2O ⇌ L-alanine + Glycine in the cytosol. Hydrolysis of L-alanylglycine (EC 3.4.11.23), encoded by 349741.23.peg.1107 [g78].
- L-alanyl-L-histidine + H2O ⇌ L-alanine + L-histidine in the cytosol. Hydrolysis of L-alanyl-L-histidine (EC 3.4.11.23), encoded by 349741.23.peg.1107 [g78].
- L-alanyl-L-leucine + H2O ⇌ L-alanine + L-leucine in the cytosol. Hydrolysis of L-alanyl-L-leucine (EC 3.4.11.23), encoded by 349741.23.peg.1107 [g78].
- L-alanyl-L-threonine + H2O ⇌ L-alanine + L-threonine in the cytosol. Hydrolysis of L-alanyl-L-threonine (EC 3.4.11.23), encoded by 349741.23.peg.1107 [g78].
- H2O + L-methionyl-L-alanine ⇌ L-alanine + L-methionine in the cytosol. Hydrolysis of L-methionyl-L-alanine (EC 3.4.11.23), encoded by 349741.23.peg.1107 [g78].
- Glycyl-L-methionine + H2O ⇌ Glycine + L-methionine in the cytosol. Hydrolysis of Glycyl-L-methionine (EC 3.4.11.23), encoded by 349741.23.peg.1107 [g78].
- Glycyl-L-asparagine + H2O ⇌ L-asparagine + Glycine in the cytosol. Hydrolysis of Glycyl-L-asparagine (EC 3.4.11.23), encoded by 349741.23.peg.1107 [g78].
- Glycyl-L-aspartate + H2O ⇌ L-aspartate(1-) + Glycine in the cytosol. Hydrolysis of Glycyl-L-aspartate (EC 3.4.11.23), encoded by 349741.23.peg.1107 [g78].
- Glycyl-L-glutamine + H2O ⇌ L-glutamine + Glycine in the cytosol. Hydrolysis of Glycyl-L-glutamine (EC 3.4.11.23), encoded by 349741.23.peg.1107 [g78].
- Glycyl-L-glutamate + H2O ⇌ L-glutamate(1-) + Glycine in the cytosol. Hydrolysis of Glycyl-L-glutamate (EC 3.4.11.23), encoded by 349741.23.peg.1107 [g78].
- Glycyl-L-tyrosine + H2O ⇌ Glycine + L-tyrosine in the cytosol. Hydrolysis of Glycyl-L-tyrosine (EC 3.4.11.23), encoded by 349741.23.peg.1107 [g78].
- Gly-Cys + H2O → L-cysteine + Glycine in the cytosol. Gly-Cys aminopeptidase, encoded by 349741.23.peg.1107 [g78].